Reactions with no subsystem in Bacillus cereus (strain AH820) (part 34 of 76)
Subsystem of Path2Models BMID000000140499, a genome-scale metabolic model of Bacillus cereus (strain AH820). It holds 771 reactions and 20000 genes.

reaction | equation | compartment | EC | gene rule | PMID
(continued) or MetaCyc_GHSL_1385_MONOMER_1297 or MetaCyc_GHSL_1385_MONOMER_1298 or MetaCyc_GHSL_1385_MONOMER_1299 or MetaCyc_GHSL_1385_MONOMER_1300 or MetaCyc_GHSL_1385_MONOMER_1301 or MetaCyc_GHSL_1385_MONOMER_1302 or MetaCyc_GHSL_1385_MONOMER_1303 or MetaCyc_GHSL_1385_MONOMER_1304 or MetaCyc_GHSL_1385_MONOMER_1305 or MetaCyc_GHSL_1385_MONOMER_1306 or MetaCyc_GHSL_1385_MONOMER_1307 or MetaCyc_GHSL_1385_MONOMER_1308 or MetaCyc_GHSL_1385_MONOMER_1309 or MetaCyc_GHSL_1385_MONOMER_1310 or MetaCyc_GHSL_1385_MONOMER_1311 or MetaCyc_GHSL_1385_MONOMER_1312 or MetaCyc_GHSL_1385_MONOMER_1313 or MetaCyc_GHSL_1385_MONOMER_1314 or MetaCyc_GHSL_1385_MONOMER_1315 or MetaCyc_GHSL_1385_MONOMER_1316 or MetaCyc_GHSL_1385_MONOMER_1317 or MetaCyc_GHSL_1385_MONOMER_1318 or MetaCyc_GHSL_1385_MONOMER_1319 or MetaCyc_GHSL_1385_MONOMER_1320 or MetaCyc_GHSL_1385_MONOMER_1321 or MetaCyc_GHSL_1385_MONOMER_1322 or MetaCyc_GHSL_1385_MONOMER_1323 or MetaCyc_GHSL_1385_MONOMER_1324 or MetaCyc_GHSL_1385_MONOMER_1325 or MetaCyc_GHSL_1385_MONOMER_1326 or MetaCyc_GHSL_1385_MONOMER_1327 or MetaCyc_GHSL_1385_MONOMER_1328 or MetaCyc_GHSL_1385_MONOMER_1329 or MetaCyc_GHSL_1385_MONOMER_1330 or MetaCyc_GHSL_1385_MONOMER_1331 or MetaCyc_GHSL_1385_MONOMER_1332 or MetaCyc_GHSL_1385_MONOMER_1333 or MetaCyc_GHSL_1385_MONOMER_1334 or MetaCyc_GHSL_1385_MONOMER_1335 or MetaCyc_GHSL_1385_MONOMER_1336 or MetaCyc_GHSL_1385_MONOMER_1337 or MetaCyc_GHSL_1385_MONOMER_1338 or MetaCyc_GHSL_1385_MONOMER_1339 or MetaCyc_GHSL_1385_MONOMER_1340 or MetaCyc_GHSL_1385_MONOMER_1341 or MetaCyc_GHSL_1385_MONOMER_1342 or MetaCyc_GHSL_1385_MONOMER_1343 or MetaCyc_GHSL_1385_MONOMER_1344 or MetaCyc_GHSL_1385_MONOMER_1345 or MetaCyc_GHSL_1385_MONOMER_1346 or MetaCyc_GHSL_1385_MONOMER_1347 or MetaCyc_GHSL_1385_MONOMER_1348 or MetaCyc_GHSL_1385_MONOMER_1349 or MetaCyc_GHSL_1385_MONOMER_1350 or MetaCyc_GHSL_1385_MONOMER_1351 or MetaCyc_GHSL_1385_MONOMER_1352 or MetaCyc_GHSL_1385_MONOMER_1353 or MetaCyc_GHSL_1385_MONOMER_1354 or MetaCyc_GHSL_1385_MONOMER_1355 or MetaCyc_GHSL_1385_MONOMER_1356 or MetaCyc_GHSL_1385_MONOMER_1357 or MetaCyc_GHSL_1385_MONOMER_1358 or MetaCyc_GHSL_1385_MONOMER_1359 or MetaCyc_GHSL_1385_MONOMER_1360 or MetaCyc_GHSL_1385_MONOMER_1361 or MetaCyc_GHSL_1385_MONOMER_1362 or MetaCyc_GHSL_1385_MONOMER_1363 or MetaCyc_GHSL_1385_MONOMER_1364 or MetaCyc_GHSL_1385_MONOMER_1365 or MetaCyc_GHSL_1385_MONOMER_1366 or MetaCyc_GHSL_1385_MONOMER_1367 or MetaCyc_GHSL_1385_MONOMER_1368 or MetaCyc_GHSL_1385_MONOMER_1369 or MetaCyc_GHSL_1385_MONOMER_1370 or MetaCyc_GHSL_1385_MONOMER_1371 or MetaCyc_GHSL_1385_MONOMER_1372 or MetaCyc_GHSL_1385_MONOMER_1373 or MetaCyc_GHSL_1385_MONOMER_1374 or MetaCyc_GHSL_1385_MONOMER_1375 or MetaCyc_GHSL_1385_MONOMER_1376 or MetaCyc_GHSL_1385_MONOMER_1377 or MetaCyc_GHSL_1385_MONOMER_1378 or MetaCyc_GHSL_1385_MONOMER_1379 or MetaCyc_GHSL_1385_MONOMER_1380 or MetaCyc_GHSL_1385_MONOMER_1381 or MetaCyc_GHSL_1385_MONOMER_1382 or MetaCyc_GHSL_1385_MONOMER_1383 or MetaCyc_GHSL_1385_MONOMER_1384 or MetaCyc_GHSL_1385_MONOMER_1385 or MetaCyc_GHSL_1385_MONOMER_1386 or MetaCyc_GHSL_1385_MONOMER_1387 or MetaCyc_GHSL_1385_MONOMER_1388 or MetaCyc_GHSL_1385_MONOMER_1389 or MetaCyc_GHSL_1385_MONOMER_1390 or MetaCyc_GHSL_1385_MONOMER_1391 or MetaCyc_GHSL_1385_MONOMER_1392 or MetaCyc_GHSL_1385_MONOMER_1393 or MetaCyc_GHSL_1385_MONOMER_1394 or MetaCyc_GHSL_1385_MONOMER_1395 or MetaCyc_GHSL_1385_MONOMER_1396 or MetaCyc_GHSL_1385_MONOMER_1397 or MetaCyc_GHSL_1385_MONOMER_1398 or MetaCyc_GHSL_1385_MONOMER_1399 or MetaCyc_GHSL_1385_MONOMER_1400 or MetaCyc_GHSL_1385_MONOMER_1401 or MetaCyc_GHSL_1385_MONOMER_1402 or MetaCyc_GHSL_1385_MONOMER_1403 or MetaCyc_GHSL_1385_MONOMER_1404 or MetaCyc_GHSL_1385_MONOMER_1405 or MetaCyc_GHSL_1385_MONOMER_1406 or MetaCyc_GHSL_1385_MONOMER_1407 or MetaCyc_GHSL_1385_MONOMER_1408 or MetaCyc_GHSL_1385_MONOMER_1409 or MetaCyc_GHSL_1385_MONOMER_1410 or MetaCyc_GHSL_1385_MONOMER_1411 or MetaCyc_GHSL_1385_MONOMER_1412 or MetaCyc_GHSL_1385_MONOMER_1413 or MetaCyc_GHSL_1385_MONOMER_1414 or MetaCyc_GHSL_1385_MONOMER_1415 or MetaCyc_GHSL_1385_MONOMER_1416 or MetaCyc_GHSL_1385_MONOMER_1417 or MetaCyc_GHSL_1385_MONOMER_1418 or MetaCyc_GHSL_1385_MONOMER_1419 or MetaCyc_GHSL_1385_MONOMER_1420 or MetaCyc_GHSL_1385_MONOMER_1421 or MetaCyc_GHSL_1385_MONOMER_1422 or MetaCyc_GHSL_1385_MONOMER_1423 or MetaCyc_GHSL_1385_MONOMER_1424 or MetaCyc_GHSL_1385_MONOMER_1425 or MetaCyc_GHSL_1385_MONOMER_1426 or MetaCyc_GHSL_1385_MONOMER_1427 or MetaCyc_GHSL_1385_MONOMER_1428 or MetaCyc_GHSL_1385_MONOMER_1429 or MetaCyc_GHSL_1385_MONOMER_1430 or MetaCyc_GHSL_1385_MONOMER_1431 or MetaCyc_GHSL_1385_MONOMER_1432 or MetaCyc_GHSL_1385_MONOMER_1433 or MetaCyc_GHSL_1385_MONOMER_1434 or MetaCyc_GHSL_1385_MONOMER_1435 or MetaCyc_GHSL_1385_MONOMER_1436 or MetaCyc_GHSL_1385_MONOMER_1437 or MetaCyc_GHSL_1385_MONOMER_1438 or MetaCyc_GHSL_1385_MONOMER_1439 or MetaCyc_GHSL_1385_MONOMER_1440 or MetaCyc_GHSL_1385_MONOMER_1441 or MetaCyc_GHSL_1385_MONOMER_1442 or MetaCyc_GHSL_1385_MONOMER_1443 or MetaCyc_GHSL_1385_MONOMER_1444 or MetaCyc_GHSL_1385_MONOMER_1445 or MetaCyc_GHSL_1385_MONOMER_1446 or MetaCyc_GHSL_1385_MONOMER_1447 or MetaCyc_GHSL_1385_MONOMER_1448 or MetaCyc_GHSL_1385_MONOMER_1449 or MetaCyc_GHSL_1385_MONOMER_1450 or MetaCyc_GHSL_1385_MONOMER_1451 or MetaCyc_GHSL_1385_MONOMER_1452 or MetaCyc_GHSL_1385_MONOMER_1453 or MetaCyc_GHSL_1385_MONOMER_1454 or MetaCyc_GHSL_1385_MONOMER_1455 or MetaCyc_GHSL_1385_MONOMER_1456 or MetaCyc_GHSL_1385_MONOMER_1457 or MetaCyc_GHSL_1385_MONOMER_1458 or MetaCyc_GHSL_1385_MONOMER_1459 or MetaCyc_GHSL_1385_MONOMER_1460 or MetaCyc_GHSL_1385_MONOMER_1461 or MetaCyc_GHSL_1385_MONOMER_1462 or MetaCyc_GHSL_1385_MONOMER_1463 or MetaCyc_GHSL_1385_MONOMER_1464 or MetaCyc_GHSL_1385_MONOMER_1465 or MetaCyc_GHSL_1385_MONOMER_1466 or MetaCyc_GHSL_1385_MONOMER_1467 or MetaCyc_GHSL_1385_MONOMER_1468 or MetaCyc_GHSL_1385_MONOMER_1469 or MetaCyc_GHSL_1385_MONOMER_1470 or MetaCyc_GHSL_1385_MONOMER_1471 or MetaCyc_GHSL_1385_MONOMER_1472 or MetaCyc_GHSL_1385_MONOMER_1473 or MetaCyc_GHSL_1385_MONOMER_1474 or MetaCyc_GHSL_1385_MONOMER_1475 or MetaCyc_GHSL_1385_MONOMER_1476 or MetaCyc_GHSL_1385_MONOMER_1477 or MetaCyc_GHSL_1385_MONOMER_1478 or MetaCyc_GHSL_1385_MONOMER_1479 or MetaCyc_GHSL_1385_MONOMER_1480 or MetaCyc_GHSL_1385_MONOMER_1481 or MetaCyc_GHSL_1385_MONOMER_1482 or MetaCyc_GHSL_1385_MONOMER_1483 or MetaCyc_GHSL_1385_MONOMER_1484 or MetaCyc_GHSL_1385_MONOMER_1485 or MetaCyc_GHSL_1385_MONOMER_1486 or MetaCyc_GHSL_1385_MONOMER_1487 or MetaCyc_GHSL_1385_MONOMER_1488 or MetaCyc_GHSL_1385_MONOMER_1489 or MetaCyc_GHSL_1385_MONOMER_1490 or MetaCyc_GHSL_1385_MONOMER_1491 or MetaCyc_GHSL_1385_MONOMER_1492 or MetaCyc_GHSL_1385_MONOMER_1493 or MetaCyc_GHSL_1385_MONOMER_1494 or MetaCyc_GHSL_1385_MONOMER_1495 or MetaCyc_GHSL_1385_MONOMER_1496 or MetaCyc_GHSL_1385_MONOMER_1497 or MetaCyc_GHSL_1385_MONOMER_1498 or MetaCyc_GHSL_1385_MONOMER_1499 or MetaCyc_GHSL_1385_MONOMER_1500 or MetaCyc_GHSL_1385_MONOMER_1501 or MetaCyc_GHSL_1385_MONOMER_1502 or MetaCyc_GHSL_1385_MONOMER_1503 or MetaCyc_GHSL_1385_MONOMER_1504 or MetaCyc_GHSL_1385_MONOMER_1505 or MetaCyc_GHSL_1385_MONOMER_1506 or MetaCyc_GHSL_1385_MONOMER_1507 or MetaCyc_GHSL_1385_MONOMER_1508 or MetaCyc_GHSL_1385_MONOMER_1509 or MetaCyc_GHSL_1385_MONOMER_1510 or MetaCyc_GHSL_1385_MONOMER_1511 or MetaCyc_GHSL_1385_MONOMER_1512 or MetaCyc_GHSL_1385_MONOMER_1513 or MetaCyc_GHSL_1385_MONOMER_1514 or MetaCyc_GHSL_1385_MONOMER_1515 or MetaCyc_GHSL_1385_MONOMER_1516 or MetaCyc_GHSL_1385_MONOMER_1517 or MetaCyc_GHSL_1385_MONOMER_1518 or MetaCyc_GHSL_1385_MONOMER_1519 or MetaCyc_GHSL_1385_MONOMER_1520 or MetaCyc_GHSL_1385_MONOMER_1521 or MetaCyc_GHSL_1385_MONOMER_1522 or MetaCyc_GHSL_1385_MONOMER_1523 or MetaCyc_GHSL_1385_MONOMER_1524 or MetaCyc_GHSL_1385_MONOMER_1525 or MetaCyc_GHSL_1385_MONOMER_1526 or MetaCyc_GHSL_1385_MONOMER_1527 or MetaCyc_GHSL_1385_MONOMER_1528 or MetaCyc_GHSL_1385_MONOMER_1529 or MetaCyc_GHSL_1385_MONOMER_1530 or MetaCyc_GHSL_1385_MONOMER_1531 or MetaCyc_GHSL_1385_MONOMER_1532 or MetaCyc_GHSL_1385_MONOMER_1533 or MetaCyc_GHSL_1385_MONOMER_1534 or MetaCyc_GHSL_1385_MONOMER_1535 or MetaCyc_GHSL_1385_MONOMER_1536 or MetaCyc_GHSL_1385_MONOMER_1537 or MetaCyc_GHSL_1385_MONOMER_1538 or MetaCyc_GHSL_1385_MONOMER_1539 or MetaCyc_GHSL_1385_MONOMER_1540 or MetaCyc_GHSL_1385_MONOMER_1541 or MetaCyc_GHSL_1385_MONOMER_1542 or MetaCyc_GHSL_1385_MONOMER_1543 or MetaCyc_GHSL_1385_MONOMER_1544 or MetaCyc_GHSL_1385_MONOMER_1545 or MetaCyc_GHSL_1385_MONOMER_1546 or MetaCyc_GHSL_1385_MONOMER_1547 or MetaCyc_GHSL_1385_MONOMER_1548 or MetaCyc_GHSL_1385_MONOMER_1549 or MetaCyc_GHSL_1385_MONOMER_1550 or MetaCyc_GHSL_1385_MONOMER_1551 or MetaCyc_GHSL_1385_MONOMER_1552 or MetaCyc_GHSL_1385_MONOMER_1553 or MetaCyc_GHSL_1385_MONOMER_1554 or MetaCyc_GHSL_1385_MONOMER_1555 or MetaCyc_GHSL_1385_MONOMER_1556 or MetaCyc_GHSL_1385_MONOMER_1557 or MetaCyc_GHSL_1385_MONOMER_1558 or MetaCyc_GHSL_1385_MONOMER_1559 or MetaCyc_GHSL_1385_MONOMER_1560 or MetaCyc_GHSL_1385_MONOMER_1561 or MetaCyc_GHSL_1385_MONOMER_1562 or MetaCyc_GHSL_1385_MONOMER_1563 or MetaCyc_GHSL_1385_MONOMER_1564 or MetaCyc_GHSL_1385_MONOMER_1565 or MetaCyc_GHSL_1385_MONOMER_1566 or MetaCyc_GHSL_1385_MONOMER_1567 or MetaCyc_GHSL_1385_MONOMER_1568 or MetaCyc_GHSL_1385_MONOMER_1569 or MetaCyc_GHSL_1385_MONOMER_1570 or MetaCyc_GHSL_1385_MONOMER_1571 or MetaCyc_GHSL_1385_MONOMER_1572 or MetaCyc_GHSL_1385_MONOMER_1573 or MetaCyc_GHSL_1385_MONOMER_1574 or MetaCyc_GHSL_1385_MONOMER_1575 or MetaCyc_GHSL_1385_MONOMER_1576 or MetaCyc_GHSL_1385_MONOMER_1577 or MetaCyc_GHSL_1385_MONOMER_1578 or MetaCyc_GHSL_1385_MONOMER_1579 or MetaCyc_GHSL_1385_MONOMER_1580 or MetaCyc_GHSL_1385_MONOMER_1581 or MetaCyc_GHSL_1385_MONOMER_1582 or MetaCyc_GHSL_1385_MONOMER_1583 or MetaCyc_GHSL_1385_MONOMER_1584 or MetaCyc_GHSL_1385_MONOMER_1585 or MetaCyc_GHSL_1385_MONOMER_1586 or MetaCyc_GHSL_1385_MONOMER_1587 or MetaCyc_GHSL_1385_MONOMER_1588 or MetaCyc_GHSL_1385_MONOMER_1589 or MetaCyc_GHSL_1385_MONOMER_1590 or MetaCyc_GHSL_1385_MONOMER_1591 or MetaCyc_GHSL_1385_MONOMER_1592 or MetaCyc_GHSL_1385_MONOMER_1593 or MetaCyc_GHSL_1385_MONOMER_1594 or MetaCyc_GHSL_1385_MONOMER_1595 or MetaCyc_GHSL_1385_MONOMER_1596 or MetaCyc_GHSL_1385_MONOMER_1597 or MetaCyc_GHSL_1385_MONOMER_1598 or MetaCyc_GHSL_1385_MONOMER_1599 or MetaCyc_GHSL_1385_MONOMER_1600 or MetaCyc_GHSL_1385_MONOMER_1601 or MetaCyc_GHSL_1385_MONOMER_1602 or MetaCyc_GHSL_1385_MONOMER_1603 or MetaCyc_GHSL_1385_MONOMER_1604 or MetaCyc_GHSL_1385_MONOMER_1605 or MetaCyc_GHSL_1385_MONOMER_1606 or MetaCyc_GHSL_1385_MONOMER_1607 or MetaCyc_GHSL_1385_MONOMER_1608 or MetaCyc_GHSL_1385_MONOMER_1609 or MetaCyc_GHSL_1385_MONOMER_1610 or MetaCyc_GHSL_1385_MONOMER_1611 or MetaCyc_GHSL_1385_MONOMER_1612 or MetaCyc_GHSL_1385_MONOMER_1613 or MetaCyc_GHSL_1385_MONOMER_1614 or MetaCyc_GHSL_1385_MONOMER_1615 or MetaCyc_GHSL_1385_MONOMER_1616 or MetaCyc_GHSL_1385_MONOMER_1617 or MetaCyc_GHSL_1385_MONOMER_1618 or MetaCyc_GHSL_1385_MONOMER_1619 or MetaCyc_GHSL_1385_MONOMER_1620 or MetaCyc_GHSL_1385_MONOMER_1621 or MetaCyc_GHSL_1385_MONOMER_1622 or MetaCyc_GHSL_1385_MONOMER_1623 or MetaCyc_GHSL_1385_MONOMER_1624 or MetaCyc_GHSL_1385_MONOMER_1625 or MetaCyc_GHSL_1385_MONOMER_1626 or MetaCyc_GHSL_1385_MONOMER_1627 or MetaCyc_GHSL_1385_MONOMER_1628 or MetaCyc_GHSL_1385_MONOMER_1629 or MetaCyc_GHSL_1385_MONOMER_1630 or MetaCyc_GHSL_1385_MONOMER_1631 or MetaCyc_GHSL_1385_MONOMER_1632 or MetaCyc_GHSL_1385_MONOMER_1633 or MetaCyc_GHSL_1385_MONOMER_1634 or MetaCyc_GHSL_1385_MONOMER_1635 or MetaCyc_GHSL_1385_MONOMER_1636 or MetaCyc_GHSL_1385_MONOMER_1637 or MetaCyc_GHSL_1385_MONOMER_1638 or MetaCyc_GHSL_1385_MONOMER_1639 or MetaCyc_GHSL_1385_MONOMER_1640 or MetaCyc_GHSL_1385_MONOMER_1641 or MetaCyc_GHSL_1385_MONOMER_1642 or MetaCyc_GHSL_1385_MONOMER_1643 or MetaCyc_GHSL_1385_MONOMER_1644 or MetaCyc_GHSL_1385_MONOMER_1645 or MetaCyc_GHSL_1385_MONOMER_1646 or MetaCyc_GHSL_1385_MONOMER_1647 or MetaCyc_GHSL_1385_MONOMER_1648 or MetaCyc_GHSL_1385_MONOMER_1649 or MetaCyc_GHSL_1385_MONOMER_1650 or MetaCyc_GHSL_1385_MONOMER_1651 or MetaCyc_GHSL_1385_MONOMER_1652 or MetaCyc_GHSL_1385_MONOMER_1653 or MetaCyc_GHSL_1385_MONOMER_1654 or MetaCyc_GHSL_1385_MONOMER_1655 or MetaCyc_GHSL_1385_MONOMER_1656 or MetaCyc_GHSL_1385_MONOMER_1657 or MetaCyc_GHSL_1385_MONOMER_1658 or MetaCyc_GHSL_1385_MONOMER_1659 or MetaCyc_GHSL_1385_MONOMER_1660 or MetaCyc_GHSL_1385_MONOMER_1661 or MetaCyc_GHSL_1385_MONOMER_1662 or MetaCyc_GHSL_1385_MONOMER_1663 or MetaCyc_GHSL_1385_MONOMER_1664 or MetaCyc_GHSL_1385_MONOMER_1665 or MetaCyc_GHSL_1385_MONOMER_1666 or MetaCyc_GHSL_1385_MONOMER_1667 or MetaCyc_GHSL_1385_MONOMER_1668 or MetaCyc_GHSL_1385_MONOMER_1669 or MetaCyc_GHSL_1385_MONOMER_1670 or MetaCyc_GHSL_1385_MONOMER_1671 or MetaCyc_GHSL_1385_MONOMER_1672 or MetaCyc_GHSL_1385_MONOMER_1673 or MetaCyc_GHSL_1385_MONOMER_1674 or MetaCyc_GHSL_1385_MONOMER_1675 or MetaCyc_GHSL_1385_MONOMER_1676 or MetaCyc_GHSL_1385_MONOMER_1677 or MetaCyc_GHSL_1385_MONOMER_1678 or MetaCyc_GHSL_1385_MONOMER_1679 or MetaCyc_GHSL_1385_MONOMER_1680 or MetaCyc_GHSL_1385_MONOMER_1681 or MetaCyc_GHSL_1385_MONOMER_1682 or MetaCyc_GHSL_1385_MONOMER_1683 or MetaCyc_GHSL_1385_MONOMER_1684 or MetaCyc_GHSL_1385_MONOMER_1685 or MetaCyc_GHSL_1385_MONOMER_1686 or MetaCyc_GHSL_1385_MONOMER_1687 or MetaCyc_GHSL_1385_MONOMER_1688 or MetaCyc_GHSL_1385_MONOMER_1689 or MetaCyc_GHSL_1385_MONOMER_1690 or MetaCyc_GHSL_1385_MONOMER_1691 or MetaCyc_GHSL_1385_MONOMER_1692 or MetaCyc_GHSL_1385_MONOMER_1693 or MetaCyc_GHSL_1385_MONOMER_1694 or MetaCyc_GHSL_1385_MONOMER_1695 or MetaCyc_GHSL_1385_MONOMER_1696 or MetaCyc_GHSL_1385_MONOMER_1697 or MetaCyc_GHSL_1385_MONOMER_1698 or MetaCyc_GHSL_1385_MONOMER_1699 or MetaCyc_GHSL_1385_MONOMER_1700 or MetaCyc_GHSL_1385_MONOMER_1701 or MetaCyc_GHSL_1385_MONOMER_1702 or MetaCyc_GHSL_1385_MONOMER_1703 or MetaCyc_GHSL_1385_MONOMER_1704 or MetaCyc_GHSL_1385_MONOMER_1705 or MetaCyc_GHSL_1385_MONOMER_1706 or MetaCyc_GHSL_1385_MONOMER_1707 or MetaCyc_GHSL_1385_MONOMER_1708 or MetaCyc_GHSL_1385_MONOMER_1709 or MetaCyc_GHSL_1385_MONOMER_1710 or MetaCyc_GHSL_1385_MONOMER_1711 or MetaCyc_GHSL_1385_MONOMER_1712 or MetaCyc_GHSL_1385_MONOMER_1713 or MetaCyc_GHSL_1385_MONOMER_1714 or MetaCyc_GHSL_1385_MONOMER_1715 or MetaCyc_GHSL_1385_MONOMER_1716 or MetaCyc_GHSL_1385_MONOMER_1717 or MetaCyc_GHSL_1385_MONOMER_1718 or MetaCyc_GHSL_1385_MONOMER_1719 or MetaCyc_GHSL_1385_MONOMER_1720 or MetaCyc_GHSL_1385_MONOMER_1721 or MetaCyc_GHSL_1385_MONOMER_1722 or MetaCyc_GHSL_1385_MONOMER_1723 or MetaCyc_GHSL_1385_MONOMER_1724 or MetaCyc_GHSL_1385_MONOMER_1725 or MetaCyc_GHSL_1385_MONOMER_1726 or MetaCyc_GHSL_1385_MONOMER_1727 or MetaCyc_GHSL_1385_MONOMER_1728 or MetaCyc_GHSL_1385_MONOMER_1729 or MetaCyc_GHSL_1385_MONOMER_1730 or MetaCyc_GHSL_1385_MONOMER_1731 or MetaCyc_GHSL_1385_MONOMER_1732 or MetaCyc_GHSL_1385_MONOMER_1733 or MetaCyc_GHSL_1385_MONOMER_1734 or MetaCyc_GHSL_1385_MONOMER_1735 or MetaCyc_GHSL_1385_MONOMER_1736 or MetaCyc_GHSL_1385_MONOMER_1737 or MetaCyc_GHSL_1385_MONOMER_1738 or MetaCyc_GHSL_1385_MONOMER_1739 or MetaCyc_GHSL_1385_MONOMER_1740 or MetaCyc_GHSL_1385_MONOMER_1741 or MetaCyc_GHSL_1385_MONOMER_1742 or MetaCyc_GHSL_1385_MONOMER_1743 or MetaCyc_GHSL_1385_MONOMER_1744 or MetaCyc_GHSL_1385_MONOMER_1745 or MetaCyc_GHSL_1385_MONOMER_1746 or MetaCyc_GHSL_1385_MONOMER_1747 or MetaCyc_GHSL_1385_MONOMER_1748 or MetaCyc_GHSL_1385_MONOMER_1749 or MetaCyc_GHSL_1385_MONOMER_1750 or MetaCyc_GHSL_1385_MONOMER_1751 or MetaCyc_GHSL_1385_MONOMER_1752 or MetaCyc_GHSL_1385_MONOMER_1753 or MetaCyc_GHSL_1385_MONOMER_1754 or MetaCyc_GHSL_1385_MONOMER_1755 or MetaCyc_GHSL_1385_MONOMER_1756 or MetaCyc_GHSL_1385_MONOMER_1757 or MetaCyc_GHSL_1385_MONOMER_1758 or MetaCyc_GHSL_1385_MONOMER_1759 or MetaCyc_GHSL_1385_MONOMER_1760 or MetaCyc_GHSL_1385_MONOMER_1761 or MetaCyc_GHSL_1385_MONOMER_1762 or MetaCyc_GHSL_1385_MONOMER_1763 or MetaCyc_GHSL_1385_MONOMER_1764 or MetaCyc_GHSL_1385_MONOMER_1765 or MetaCyc_GHSL_1385_MONOMER_1766 or MetaCyc_GHSL_1385_MONOMER_1767 or MetaCyc_GHSL_1385_MONOMER_1768 or MetaCyc_GHSL_1385_MONOMER_1769 or MetaCyc_GHSL_1385_MONOMER_1770 or MetaCyc_GHSL_1385_MONOMER_1771 or MetaCyc_GHSL_1385_MONOMER_1772 or MetaCyc_GHSL_1385_MONOMER_1773 or MetaCyc_GHSL_1385_MONOMER_1774 or MetaCyc_GHSL_1385_MONOMER_1775 or MetaCyc_GHSL_1385_MONOMER_1776 or MetaCyc_GHSL_1385_MONOMER_1777 or MetaCyc_GHSL_1385_MONOMER_1778 or MetaCyc_GHSL_1385_MONOMER_1779 or MetaCyc_GHSL_1385_MONOMER_1780 or MetaCyc_GHSL_1385_MONOMER_1781 or MetaCyc_GHSL_1385_MONOMER_1782 or MetaCyc_GHSL_1385_MONOMER_1783 or MetaCyc_GHSL_1385_MONOMER_1784 or MetaCyc_GHSL_1385_MONOMER_1785 or MetaCyc_GHSL_1385_MONOMER_1786 or MetaCyc_GHSL_1385_MONOMER_1787 or MetaCyc_GHSL_1385_MONOMER_1788 or MetaCyc_GHSL_1385_MONOMER_1789 or MetaCyc_GHSL_1385_MONOMER_1790 or MetaCyc_GHSL_1385_MONOMER_1791 or MetaCyc_GHSL_1385_MONOMER_1792 or MetaCyc_GHSL_1385_MONOMER_1793 or MetaCyc_GHSL_1385_MONOMER_1794 or MetaCyc_GHSL_1385_MONOMER_1795 or MetaCyc_GHSL_1385_MONOMER_1796 or MetaCyc_GHSL_1385_MONOMER_1797 or MetaCyc_GHSL_1385_MONOMER_1798 or MetaCyc_GHSL_1385_MONOMER_1799 or MetaCyc_GHSL_1385_MONOMER_1800 or MetaCyc_GHSL_1385_MONOMER_1801 or MetaCyc_GHSL_1385_MONOMER_1802 or MetaCyc_GHSL_1385_MONOMER_1803 or MetaCyc_GHSL_1385_MONOMER_1804 or MetaCyc_GHSL_1385_MONOMER_1805 or MetaCyc_GHSL_1385_MONOMER_1806 or MetaCyc_GHSL_1385_MONOMER_1807 or MetaCyc_GHSL_1385_MONOMER_1808 or MetaCyc_GHSL_1385_MONOMER_1809 or MetaCyc_GHSL_1385_MONOMER_1810 or MetaCyc_GHSL_1385_MONOMER_1811 or MetaCyc_GHSL_1385_MONOMER_1812 or MetaCyc_GHSL_1385_MONOMER_1813 or MetaCyc_GHSL_1385_MONOMER_1814 or MetaCyc_GHSL_1385_MONOMER_1815 or MetaCyc_GHSL_1385_MONOMER_1816 or MetaCyc_GHSL_1385_MONOMER_1817 or MetaCyc_GHSL_1385_MONOMER_1818 or MetaCyc_GHSL_1385_MONOMER_1819 or MetaCyc_GHSL_1385_MONOMER_1820 or MetaCyc_GHSL_1385_MONOMER_1821 or MetaCyc_GHSL_1385_MONOMER_1822 or MetaCyc_GHSL_1385_MONOMER_1823 or MetaCyc_GHSL_1385_MONOMER_1824 or MetaCyc_GHSL_1385_MONOMER_1825 or MetaCyc_GHSL_1385_MONOMER_1826 or MetaCyc_GHSL_1385_MONOMER_1827 or MetaCyc_GHSL_1385_MONOMER_1828 or MetaCyc_GHSL_1385_MONOMER_1829 or MetaCyc_GHSL_1385_MONOMER_1830 or MetaCyc_GHSL_1385_MONOMER_1831 or MetaCyc_GHSL_1385_MONOMER_1832 or MetaCyc_GHSL_1385_MONOMER_1833 or MetaCyc_GHSL_1385_MONOMER_1834 or MetaCyc_GHSL_1385_MONOMER_1835 or MetaCyc_GHSL_1385_MONOMER_1836 or MetaCyc_GHSL_1385_MONOMER_1837 or MetaCyc_GHSL_1385_MONOMER_1838 or MetaCyc_GHSL_1385_MONOMER_1839 or MetaCyc_GHSL_1385_MONOMER_1840 or MetaCyc_GHSL_1385_MONOMER_1841 or MetaCyc_GHSL_1385_MONOMER_1842 or MetaCyc_GHSL_1385_MONOMER_1843 or MetaCyc_GHSL_1385_MONOMER_1844 or MetaCyc_GHSL_1385_MONOMER_1845 or MetaCyc_GHSL_1385_MONOMER_1846 or MetaCyc_GHSL_1385_MONOMER_1847 or MetaCyc_GHSL_1385_MONOMER_1848 or MetaCyc_GHSL_1385_MONOMER_1849 or MetaCyc_GHSL_1385_MONOMER_1850 or MetaCyc_GHSL_1385_MONOMER_1851 or MetaCyc_GHSL_1385_MONOMER_1852 or MetaCyc_GHSL_1385_MONOMER_1853 or MetaCyc_GHSL_1385_MONOMER_1854 or MetaCyc_GHSL_1385_MONOMER_1855 or MetaCyc_GHSL_1385_MONOMER_1856 or MetaCyc_GHSL_1385_MONOMER_1857 or MetaCyc_GHSL_1385_MONOMER_1858 or MetaCyc_GHSL_1385_MONOMER_1859 or MetaCyc_GHSL_1385_MONOMER_1860 or MetaCyc_GHSL_1385_MONOMER_1861 or MetaCyc_GHSL_1385_MONOMER_1862 or MetaCyc_GHSL_1385_MONOMER_1863 or MetaCyc_GHSL_1385_MONOMER_1864 or MetaCyc_GHSL_1385_MONOMER_1865 or MetaCyc_GHSL_1385_MONOMER_1866 or MetaCyc_GHSL_1385_MONOMER_1867 or MetaCyc_GHSL_1385_MONOMER_1868 or MetaCyc_GHSL_1385_MONOMER_1869 or MetaCyc_GHSL_1385_MONOMER_1870 or MetaCyc_GHSL_1385_MONOMER_1871 or MetaCyc_GHSL_1385_MONOMER_1872 or MetaCyc_GHSL_1385_MONOMER_1873 or MetaCyc_GHSL_1385_MONOMER_1874 or MetaCyc_GHSL_1385_MONOMER_1875 or MetaCyc_GHSL_1385_MONOMER_1876 or MetaCyc_GHSL_1385_MONOMER_1877 or MetaCyc_GHSL_1385_MONOMER_1878 or MetaCyc_GHSL_1385_MONOMER_1879 or MetaCyc_GHSL_1385_MONOMER_1880 or MetaCyc_GHSL_1385_MONOMER_1881 or MetaCyc_GHSL_1385_MONOMER_1882 or MetaCyc_GHSL_1385_MONOMER_1883